One subsystem of bin_003 (David-Lee86/min-com-choc), a genome-scale metabolic model of an organism or community that the file does not name: 7 reactions and 11 genes.

- UDP + H2O => phosphate + UMP + H+ in the cytosol. nucleoside-diphosphatase, encoded by (bin_003_contig12_188008_188481_+) or (bin_003_contig10_313375_314196_-) or (bin_003_contig4_83199_83594_+).
- UMP + H2O => uridine + phosphate in the cytosol. Uridine 5'-monophosphate phosphohydrolase, encoded by (bin_003_contig10_169705_169971_+) or (bin_003_contig10_169968_170456_+) or (bin_003_contig5_30738_31421_-) or (bin_003_contig10_275741_277450_-) or (bin_003_contig11_158054_158722_-) or (bin_003_contig6_287871_288653_+).
- ATP + UTP + L-glutamine + H2O => 2 H+ + ADP + phosphate + CTP + L-glutamate in the cytosol. UTP:ammonia ligase(ADP-forming), encoded by (bin_003_contig12_3823_4512_-) or (bin_003_contig6_268946_270583_+).
- H2O + CTP => H+ + phosphate + CDP in the cytosol. CTP diphosphohydrolase, no gene assigned.
- CDP + H2O => phosphate + CMP + H+ in the cytosol. nucleoside-diphosphatase, encoded by (bin_003_contig12_188008_188481_+) or (bin_003_contig10_313375_314196_-) or (bin_003_contig4_83199_83594_+).
- CMP + H2O => cytidine + phosphate in the cytosol. Cytidine-5'-monophosphate phosphohydrolase, encoded by (bin_003_contig10_169705_169971_+) or (bin_003_contig10_169968_170456_+) or (bin_003_contig5_30738_31421_-) or (bin_003_contig10_275741_277450_-) or (bin_003_contig11_158054_158722_-) or (bin_003_contig6_287871_288653_+).
- H2O + UTP => H+ + phosphate + UDP in the cytosol. UTP diphosphohydrolase, no gene assigned.

Subsystem: UTP and CTP dephosphorylation I